One subsystem of ER (cumbof/muODE), a genome-scale metabolic model of an organism or community that the file does not name: 18 reactions and 5 genes.

1. Ethanol:NAD+ oxidoreductase, EC 1.1.1.1
   NAD + Ethanol <=> H+ + NADH + Acetaldehyde  (cytosol)
   Genes: CP001107_1_1973 or CP001107_1_86 or CP001107_1_946

2. Glycerol:NAD+ oxidoreductase, EC 1.1.1.21
   NAD + Glycerol <=> H+ + NADH + D-Glyceraldehyde  (cytosol)
   Genes: CP001107_1_1973 or CP001107_1_2208 or CP001107_1_3064 or CP001107_1_86 or CP001107_1_946

3. Retinol:NAD+ oxidoreductase, EC 1.1.1.1
   NAD + Retinol <=> H+ + NADH + Retinal  (cytosol)
   Genes: CP001107_1_1973 or CP001107_1_86 or CP001107_1_946

4. (R)-Mevalonate:NAD+ oxidoreductase, EC 1.1.1.1
   NADH + Mevaldate => NAD + Mevalonic acid  (cytosol)
   Genes: CP001107_1_1973 or CP001107_1_86 or CP001107_1_946

5. Propane-1,3-diol:NAD+ 1-oxidoreductase, EC 1.1.1.1
   H+ + NADH + Propanal <=> NAD + Optal  (cytosol)
   Genes: CP001107_1_1973 or CP001107_1_86 or CP001107_1_946

6. Phenylethylalcohol:NAD+ oxidoreductase, EC 1.1.1.1
   NAD + 2-phenylethanol <=> H+ + NADH + alpha-Tolualdehyde  (cytosol)
   Genes: CP001107_1_1973 or CP001107_1_86 or CP001107_1_946

7. 4-Hydroxyphenylethanol:NAD+ oxidoreductase, EC 1.1.1.1
   NAD + Tyrosol <=> H+ + NADH + 4-Hydroxyphenylacetaldehyde  (cytosol)
   Genes: CP001107_1_1973 or CP001107_1_86 or CP001107_1_946

8. rxn03282, EC 1.1.1.1
   NAD + 5beta-Cholestane-3alpha,7alpha,26-triol <=> H+ + NADH + 3alpha,7alpha-Dihydroxy-5beta-cholestan-26-al  (cytosol)
   Genes: CP001107_1_1973 or CP001107_1_86 or CP001107_1_946

9. 3,4-Dihydroxyphenylethyleneglycol:NAD+ oxidoreductase, EC 1.1.1.1
   NAD + 3,4-Dihydroxyphenylethyleneglycol <=> H+ + NADH + 3,4-Dihydroxymandelaldehyde  (cytosol)
   Genes: CP001107_1_1973 or CP001107_1_86 or CP001107_1_946

10. 3-Methylbutanol:NAD(P) oxidoreductase, EC 1.1.1.1
   NAD + Isoamyl alcohol <=> H+ + NADH + 3-Methylbutanal  (cytosol)
   Genes: CP001107_1_1973 or CP001107_1_86 or CP001107_1_946

11. 1-hydroxymethylnaphthalene:NAD+ oxidoreductase, EC 1.1.1.1
   NAD + 1-Naphthalenemethanol <=> H+ + NADH + 1-Naphthaldehyde  (cytosol)
   Genes: CP001107_1_1973 or CP001107_1_86 or CP001107_1_946

12. (2-naphthyl)methanol:NAD+ oxidoreductase, EC 1.1.1.1
   NAD + (2-Naphthyl)methanol <=> H+ + NADH + 2-Naphthaldehyde  (cytosol)
   Genes: CP001107_1_1973 or CP001107_1_86 or CP001107_1_946

13. Trichloroethanol:NAD+ oxidoreductase, EC 1.1.1.1
   H+ + NADH + Chloral hydrate => H2O + NAD + Trichloroethanol  (cytosol)
   Genes: CP001107_1_1973 or CP001107_1_86 or CP001107_1_946

14. alcophosphamide:NAD+ oxidoreductase, EC 1.1.1.1
   H+ + NADH + Aldophosphamide <=> NAD + Alcophosphamide  (cytosol)
   Genes: CP001107_1_1973 or CP001107_1_86 or CP001107_1_946

15. 2-phenyl-1,3-propanediol monocarbamate:NAD+ oxidoreductase, EC 1.1.1.1
   NAD + 2-Phenyl-1,3-propanediol monocarbamate <=> H+ + NADH + 3-Carbamoyl-2-phenylpropionaldehyde  (cytosol)
   Genes: CP001107_1_1973 or CP001107_1_86 or CP001107_1_946

16. 4-hydroxy-5-phenyltetrahydro-1,3-oxazin-2-one:NAD+ oxidoreductase, EC 1.1.1.1
   NAD + 4-Hydroxy-5-phenyltetrahydro-1,3-oxazin-2-one <=> H+ + NADH + 5-Phenyl-1,3-oxazinane-2,4-dione  (cytosol)
   Genes: CP001107_1_1973 or CP001107_1_86 or CP001107_1_946

17. trans-3-Chloro-2-propene-1-ol:NAD+ oxidoreductase, EC 1.1.1.1
   NAD + trans-3-Chloro-2-propene-1-ol <=> H+ + NADH + 3-Chloroallyl aldehyde  (cytosol)
   Genes: CP001107_1_1973 or CP001107_1_86 or CP001107_1_946

18. cis-3-Chloro-2-propene-1-ol:NAD+ oxidoreductase, EC 1.1.1.1
   NAD + cis-3-Chloro-2-propene-1-ol <=> H+ + NADH + cis-3-Chloroallyl aldehyde  (cytosol)
   Genes: CP001107_1_1973 or CP001107_1_86 or CP001107_1_946

Genes: CP001107_1_1973, CP001107_1_86, CP001107_1_946, CP001107_1_2208, CP001107_1_3064

Subsystem: ethanol degradation I